Energy Metabolism in an organism or community that the file does not name
Subsystem of 6D03 (sirno/niche_expansion_data), a genome-scale metabolic model of an organism or community that the file does not name. It holds 8 reactions and 8 genes.
The model file names no subsystems; reactions are grouped by the subsystem or pathway that their identifiers have in BiGG, VMH, KEGG or MetaCyc, so a group may be only a fragment of its pathway.

1. Quinon:iron(III) oxidoreductase (FERIRDe)
   2 Fe3+ [extracellular space] + Ubiquinol [cytosol] => 2 Fe2+ [extracellular space] + 2 H+ [extracellular space] + Ubiquinone [cytosol]

2. Ferredoxin NADH linked hydrogenase (HYDFDN)
   3 H+ + NADH + Ferredoxin (reduced form 4:2) => 2 H2 + NAD+ + Ferredoxin (oxidized form 4:2)  (cytosol)
   Genes: SEED_fig_666_1451_peg_3685

3. Hydrogenase (menaquinone8: 2 protons) (HYD2)
   2 H+ [cytosol] + H2 [cytosol] + Menaquinone 8 [cytosol] => Menaquinol 8 [cytosol] + 2 H+ [extracellular space]
   Genes: SEED_fig_666_1451_peg_3700 or (SEED_fig_666_1451_peg_3696 and SEED_fig_666_1451_peg_3699 and SEED_fig_666_1451_peg_3700 and SEED_fig_666_1451_peg_4724)

4. Cytochrome b Menaquinone oxidoreductase (CYTBMQOR2pp)
   Menaquinol 8 [cytosol] + 2 Ferricytochrome b [cytosol] => Menaquinone 8 [cytosol] + 2 H+ [periplasm] + 2 Ferrocytochrome c C42H53FeN8O6S2 [cytosol]

5. Cytochrome b Cytochrome c electron transfer (CYTBCYTC)
   Ferrocytochrome c C42H53FeN8O6S2 + Ferricytochrome c <=> Ferricytochrome b + Ferrocytochrome C  (cytosol)
   Genes: SEED_fig_666_1451_peg_701

6. Menaquinone:FAD oxidoreductase (FADMQOR)
   FADH2 + Menaquinone 8 => FAD + Menaquinol 8  (cytosol)
   Genes: SEED_fig_666_1451_peg_4270

7. Formate Dehydrogenase (menaquinone-8) (periplasm) 2 protons (FDH5r2pp), EC 1.2.2.1
   3 H+ [cytosol] + Menaquinone 8 [cytosol] + Formate [periplasm] => Menaquinol 8 [cytosol] + CO2 [periplasm] + 2 H+ [periplasm]
   Genes: SEED_fig_666_1451_peg_3260

8. NADH dehydrogenase (NADHDH)
   3 H+ [cytosol] + NADH [cytosol] + Ubiquinone [cytosol] => NAD+ [cytosol] + 2 H+ [extracellular space] + Ubiquinol [cytosol]
   Genes: SEED_fig_666_1451_peg_3685

Genes: SEED_fig_666_1451_peg_701, SEED_fig_666_1451_peg_4270, SEED_fig_666_1451_peg_3260, SEED_fig_666_1451_peg_3700, SEED_fig_666_1451_peg_3696, SEED_fig_666_1451_peg_3699, SEED_fig_666_1451_peg_4724, SEED_fig_666_1451_peg_3685